Gut microbiome atlas model msp_0279: Cyanoamino acid metabolism
Organism: Cloacibacillus porcorum (metagenomic species pangenome msp_0279)
7 reactions.
The model file names no subsystems; reactions are grouped by the subsystem or pathway that their identifiers have in BiGG, VMH, KEGG or MetaCyc, so a group may be only a fragment of its pathway.

reaction | equation | compartment | EC | gene rule | PMID
L-Asparagine hydro-lyase | L-Asparagine => H2O + L-3-Cyanoalanine | cytosol | 4.2.1.65 | - | -
3-Cyano-L-alanine aminohydrolase | 2 H2O + L-3-Cyanoalanine <=> NH3 + L-Aspartate | cytosol | 3.5.5.4 | - | -
(5-Glutamyl)-peptide:amino-acid 5-glutamyltransferase | L-Glutamate + L-3-Cyanoalanine <=> H2O + gamma-Glutamyl-beta-cyanoalanine | cytosol | 2.3.2.2 | - | -
gamma-Amino-gamma-cyanobutanoate aminohydrolase | NH3 + L-Glutamate => 2 H2O + H+ + 4-Amino-4-cyanobutanoic acid | cytosol | 3.5.5.1 | - | -
alpha-Aminopropiononitrile aminohydrolase | NH3 + Alanine => 2 H2O + H+ + alpha-Aminopropiononitrile | cytosol | 3.5.5.1 | - | -
nitrilase | NH3 + L-Alanine => 2 H2O + H+ + alpha-Aminopropiononitrile | cytosol | 3.5.5.1 | - | -
gamma-Glutamyl-beta-aminopropiononitrile amidohydrolase | L-Glutamate + 3-Aminopropiononitrile <=> H2O + gamma-Glutamyl-3-aminopropiononitrile | cytosol | 2.3.2.2 | - | -